glutathione-glutaredoxin redox reactions in an organism or community that the file does not name
Subsystem of C_acetobutylicum (DriesClose/Validation-PaRMMoSaHN), a genome-scale metabolic model of an organism or community that the file does not name. It holds 3 reactions and 1 gene.

1. Glutathione:protein-disulfide oxidoreductase (rxn06256_c0), EC 1.8.4.2
   2 GSH + Insulin ⇌ Oxidized glutathione + Insulin dithiol  (cytosol)
   Genes: BCPNCO_18100

2. Glutathione:protein-disulfide oxidoreductase (rxn06527_c0), EC 1.8.4.2
   Oxidized glutathione + Protein dithiol ⇌ 2 GSH + Protein disulfide  (cytosol)
   Genes: BCPNCO_18100

3. glutaredoxin reductase (rxn08670_c0), EC 1.8.4.2
   2 GSH + glutaredoxin (oxidized) ⇌ Oxidized glutathione + glutaredoxin (reduced)  (cytosol)
   Genes: BCPNCO_18100